Naphthalene degradation - Sorangium cellulosum So ce56
KEGG pathway scl00626
Organism: Sorangium cellulosum So ce56 (Prokaryotes > Bacteria > Myxococcota > Sorangium)
Genes are placed on KEGG's reference pathway by orthology. The organism may not use every step.
Class: Metabolism > Xenobiotics biodegradation and metabolism

Reactions:
* 1-Hydroxymethylnaphthalene => 1-Naphthaldehyde. 1-Hydroxymethylnaphthalene + NAD+ <=> 1-Naphthaldehyde + NADH + H+ (R06917, EC 1.1.1.1). Catalysed by S-(hydroxymethyl)glutathione dehydrogenase / alcohol dehydrogenase: adh1 (sce0475), adh2 (sce2769); alcohol dehydrogenase, propanol-preferring: adh5 (sce4900).
* (2-Naphthyl)methanol => 2-Naphthaldehyde. (2-Naphthyl)methanol + NAD+ <=> 2-Naphthaldehyde + NADH + H+ (R06927, EC 1.1.1.1). Catalysed by S-(hydroxymethyl)glutathione dehydrogenase / alcohol dehydrogenase: adh1, adh2; alcohol dehydrogenase, propanol-preferring: adh5.
